MLST in Helicobacter pylori J99
Subsystem of Helicobacter pylori J99 SEED model (ModelSEED/ProjectNotebooks), a genome-scale metabolic model of Helicobacter pylori J99. It holds 4 reactions and 3 genes.

reaction | equation | compartment | EC | gene rule | PMID
Acetyl-CoA:orthophosphate acetyltransferase | Phosphate + Acetyl-CoA + H+ <-> CoA + Acetylphosphate | cytosol | 2.3.1.8 | peg.837 | -
ATP:(d)GMP phosphotransferase | ATP + dGMP <-> ADP + dGDP | cytosol | 2.7.4.8 | peg.302 | -
ATP:(d)GMP phosphotransferase | ATP + GMP <-> ADP + GDP | cytosol | 2.7.4.8 | peg.302 | -
D-Glyceraldehyde-3-phosphate ketol-isomerase | Glyceraldehyde3-phosphate <-> Glycerone-phosphate | cytosol | 5.3.1.1 | peg.179 | -

Genes: peg.837, peg.302, peg.179